Phenylalanine, tyrosine and tryptophan biosynthesis - Spirosoma sp. SC4-14
KEGG pathway spio00400
Organism: Spirosoma sp. SC4-14 (Prokaryotes > Bacteria > Bacteroidota > Spirosoma)
The steps and any description are KEGG's general ones. This genome's genes are matched to them by orthology.
Only part of this genome's gene assignments is listed here.
Class: Metabolism > Amino acid metabolism

## Tryptophan biosynthesis, chorismate => tryptophan (module M00023, complete in this genome)
1. Chorismate => Anthranilate. Chorismate + Ammonia <=> Anthranilate + Pyruvate + H2O (R00985, EC 4.1.3.27). Catalysed by anthranilate synthase component II: WBJ53_13505, WBJ53_31895. Alternatively: Chorismate + L-Glutamine <=> Anthranilate + Pyruvate + L-Glutamate (R00986, EC 4.1.3.27). Catalysed by anthranilate synthase component II: WBJ53_13505, WBJ53_31895.
2. Anthranilate <=> N-(5-Phospho-D-ribosyl)anthranilate. Reaction R01073.
3. N-(5-Phospho-D-ribosyl)anthranilate <=> 1-(2-Carboxyphenylamino)-1-deoxy-D-ribulose 5-phosphate. Reaction R03509.
4. 1-(2-Carboxyphenylamino)-1-deoxy-D-ribulose 5-phosphate <=> Indoleglycerol phosphate. Reaction R03508.
5. Indoleglycerol phosphate <=> L-Tryptophan. L-Serine + Indoleglycerol phosphate <=> L-Tryptophan + D-Glyceraldehyde 3-phosphate + H2O (R02722, EC 4.2.1.20). Catalysed by tryptophan synthase alpha chain: trpA (WBJ53_31930).

## Further reactions
- 3-Dehydroquinate <=> 3-Dehydroshikimate. 3-Dehydroquinate <=> 3-Dehydroshikimate + H2O (R03084, EC 4.2.1.10). Catalysed by 3-dehydroquinate dehydratase II: aroQ (WBJ53_19865).
- Chorismate <=> Prephenate (R01715, EC 5.4.99.5). Catalysed by chorismate mutase / prephenate dehydratase: pheA (WBJ53_08985).
- Prephenate => Phenylpyruvate. Prephenate <=> Phenylpyruvate + H2O + CO2 (R01373, EC 4.2.1.51). Catalysed by chorismate mutase / prephenate dehydratase: pheA.
- L-Arogenate => L-Phenylalanine. L-Arogenate <=> L-Phenylalanine + H2O + CO2 (R00691, EC 4.2.1.51). Catalysed by chorismate mutase / prephenate dehydratase: pheA.
- Indoleglycerol phosphate <=> Indole. Indoleglycerol phosphate <=> Indole + D-Glyceraldehyde 3-phosphate (R02340, EC 4.2.1.20). Catalysed by tryptophan synthase alpha chain: trpA.
- Indole => L-Tryptophan. L-Serine + Indole <=> L-Tryptophan + H2O (R00674, EC 4.2.1.20). Catalysed by tryptophan synthase alpha chain: trpA.

## Modules complete in this genome
- Tryptophan biosynthesis, chorismate => tryptophan (M00023)
